One subsystem of W293_S158.asm1 (Gibbons-Lab/2023_cdiff_venturelli), a genome-scale metabolic model of an organism or community that the file does not name: 5 reactions and 13 genes.
The model file names no subsystems; reactions are grouped by the subsystem or pathway that their identifiers have in BiGG, VMH, KEGG or MetaCyc, so a group may be only a fragment of its pathway.

- ATP + L-Glutamate + Ammonium -> ADP + L-Glutamine + H+ + Phosphate in the cytosol. Glutamine synthetase (EC 6.3.1.2), encoded by W293_S158_k141_81_139.
- L-Glutamine + H2O -> L-Glutamate + Ammonium in the cytosol. Glutaminase (EC 1.4.1.13, 1.4.7.1, 3.5.1.2, 3.5.1.38, 4.3.3.6, 6.3.4.2, 6.3.5.2, 6.3.5.4, 6.3.5.5), encoded by W293_S158_k141_14_100 or W293_S158_k141_14_3 or W293_S158_k141_26_16 or W293_S158_k141_64_1 or W293_S158_k141_64_2 or W293_S158_k141_76_188 or W293_S158_k141_76_48 or W293_S158_k141_8_1 or W293_S158_k141_8_2.
- L-Glutamate + H2O + NAD+ <-> 2-Oxoglutarate + H+ + NADH + Ammonium in the cytosol. Glutamate dehydrogenase  NAD (EC 1.4.1.2, 1.4.1.3, 1.4.1.4), encoded by W293_S158_k141_26_34.
- 2-Oxoglutarate + L-Glutamine + H+ + NADH -> 2 L-Glutamate + NAD+ in the cytosol. Glutamate synthase  NADH2 (EC 1.4.1.14), encoded by W293_S158_k141_14_100 or W293_S158_k141_81_143 or W293_S158_k141_9_49.
- 2-Oxoglutarate + L-Glutamine + H+ + NADPH -> 2 L-Glutamate + NADP+ in the cytosol. Glutamate synthase (NADPH) (EC 1.4.1.13), encoded by W293_S158_k141_14_100 or W293_S158_k141_81_143 or W293_S158_k141_9_49.

Genes: W293_S158_k141_81_139, W293_S158_k141_26_34, W293_S158_k141_14_100, W293_S158_k141_14_3, W293_S158_k141_26_16, W293_S158_k141_64_1, W293_S158_k141_64_2, W293_S158_k141_76_188, W293_S158_k141_76_48, W293_S158_k141_8_1, W293_S158_k141_8_2, W293_S158_k141_81_143, W293_S158_k141_9_49

Subsystem: Glutamate metabolism